One subsystem of AGORA2 Streptococcus agalactiae GB00614, a genome-scale metabolic model of Streptococcus agalactiae GB00614, version 2.01: 12 reactions and 15 genes.

- 2-Deoxy-5-hydroxymethylcytidine-5-diphosphate + ATP <=> 2-Deoxy-5-hydroxymethylcytidine-5-triphosphate + ADP in the cytosol. ATP:2-deoxy-5-hydroxymethylcytidine-5-diphosphate phosphotransferase, encoded by WP_000438314.1.
- dCMP + H2O + H+ => dUMP + Ammonium in the cytosol. dCMP deaminase irreversible, encoded by SAG0333_RS112685.
- dUMP + H2O => Deoxyuridine + phosphate in the cytosol. 5-Nucleotidase (dUMP) (EC 3.1.3.5, 3.1.3.89), encoded by SAG0333_RS117115.
- dCTP + 2 H2O => dUMP + Ammonium + Diphosphate in the cytosol. dCTP aminohydrolase (dUMP-forming), encoded by SAG0333_RS117545 or SAG0333_RS120770 or WP_000526762.1 or WP_001041171.1.
- dUTP + H2O => dUMP + H+ + Diphosphate in the cytosol. DUTP Diphosphatase (EC 3.6.1.-, 3.6.1.23, 3.6.1.9), encoded by (SAG0333_RS114485 or WP_000049186.1) or (WP_000905327.1 or SAG0333_RS114350).
- H2O + UMP => phosphate + Uridine in the cytosol. 5-Nucleotidase (UMP) (EC 3.1.3.5), encoded by SAG0333_RS117115.
- phosphate + Uridine <=> alpha-D-Ribose 1-phosphate + uracil in the cytosol. Pyrimidine-Nucleoside Phosphorylase (Uracil) (EC 2.4.2.2, 2.4.2.3), encoded by SAG0333_RS118605 or udp [WP_001182060.1] or SAG0333_RS120640.
- dCMP + H2O => Deoxycytidine + phosphate in the cytosol. 5-Nucleotidase (dCMP) (EC 3.1.3.5, 3.1.3.89), encoded by SAG0333_RS117115.
- Deoxycytidine + H2O + H+ => Deoxyuridine + Ammonium in the cytosol. Deoxycytidine Deaminase (EC 3.5.4.5), encoded by (SAG0333_RS117545 or SAG0333_RS120770 or WP_000526762.1 or WP_001041171.1) or SAG0333_RS120280.
- CMP + H2O => Cytidine + phosphate in the cytosol. 5-Nucleotidase (CMP) (EC 3.1.3.5, 3.1.3.91), encoded by SAG0333_RS117115.
- Cytidine + H2O + H+ => Ammonium + Uridine in the cytosol. Cytidine Deaminase (EC 3.5.4.5), encoded by (WP_000526762.1 or WP_001041171.1 or SAG0333_RS117545 or SAG0333_RS120770) or SAG0333_RS120280.
- dTMP + H2O => phosphate + Thymidine in the cytosol. 5-Nucleotidase (dTMP) (EC 3.1.3.35, 3.1.3.5, 3.1.3.89), encoded by SAG0333_RS117115.

Genes: WP_000438314.1, WP_000526762.1, WP_001041171.1, SAG0333_RS117545, SAG0333_RS120770, SAG0333_RS120280, SAG0333_RS112685, SAG0333_RS114485, WP_000049186.1, WP_000905327.1, SAG0333_RS114350, SAG0333_RS117115, SAG0333_RS118605, udp, SAG0333_RS120640

Subsystem: Pyrimidine catabolism